akk_GCF_018847155.1 (Zhangjyfree/fast-mic-manuscript): PWY-8086-GS
Organism: an organism or community that the file does not name
13 reactions and 8 genes.

1. (S)-malate:NAD+ oxidoreductase, EC 1.1.1.37
   NAD + L-Malate ⇌ H+ + NADH + Oxaloacetate  (cytosol)
   Genes: NZ_CP072024_1_1614
   KEGG R00342; MetaNetX MNXR101439

2. (R)-Methylmalonyl-CoA CoA-carbonylmutase, EC 5.4.99.2
   L-methylmalonyl-CoA ⇌ Succinyl-CoA  (cytosol)
   Genes: NZ_CP072024_1_2161
   KEGG R00833; MetaNetX MNXR101661

3. Propanoyl-CoA: succinate CoA-transferase, EC 2.8.3.27
   Succinate + Propionyl-CoA ⇌ Succinyl-CoA + Propionate  (cytosol)
   Genes: NZ_CP072024_1_272
   MetaNetX MNXR123152

4. (S)-malate hydro-lyase (fumarate-forming), EC 4.2.1.2
   L-Malate ⇌ H2O + Fumarate  (cytosol)
   Genes: NZ_CP072024_1_2331
   KEGG R01082; MetaNetX MNXR99705

5. fumarate reductase, EC 1.3.5.1
   Fumarate + Menaquinol 8 → Succinate + Menaquinone 8  (cytosol)
   Genes: NZ_CP072024_1_649

6. fumarate reductase complex (i.e. FRD, involved in anaerobic respiration, repressed in aerobic respiration), EC 1.3.5.1
   Succinate + Ubiquinone-8 → Fumarate + Ubiquinol-8  (cytosol)
   Genes: NZ_CP072024_1_649

7. fumarate reductase, EC 1.3.5.1
   Fumarate + 2-Demethylmenaquinol 8 → Succinate + 2-Demethylmenaquinone 8  (cytosol)
   Genes: NZ_CP072024_1_649

8. Succinic dehydrogenase, EC 1.3.5.1
   Succinate + Ubiquinone-6 → Fumarate + Ubiquinol-6  (cytosol)
   Genes: NZ_CP072024_1_649

9. fumarate reductase, EC 1.3.5.1
   Fumarate + Menaquinol6 → Succinate + Menaquinone6  (cytosol)
   Genes: NZ_CP072024_1_649

10. succinate dehydrogenase (menaquinol 7:0 proton), EC 1.3.5.1
   Fumarate [cytosol] + mql7 [extracellular space] ⇌ Succinate [cytosol] + Menaquinone 7 [extracellular space]
   Genes: NZ_CP072024_1_649

11. succinate dehydrogenase (methylmenaquinol 7: 0proton), EC 1.3.5.1
   Fumarate [cytosol] + methymenaquinol 7 [extracellular space] → Succinate [cytosol] + methylmenaquinone 7 [extracellular space]
   Genes: NZ_CP072024_1_649

12. Methylmalonyl-CoA epimerase, EC 5.1.99.1
   L-methylmalonyl-CoA ⇌ D-methylmalonyl-CoA  (cytosol)
   KEGG R02765; MetaNetX MNXR101657

13. methylmalonyl-CoA carboxy-lyase, EC 4.1.1.9
   H+ + L-methylmalonyl-CoA → CO2 + Propionyl-CoA  (cytosol)
   Genes: (NZ_CP072024_1_267 and NZ_CP072024_1_270) or NZ_CP072024_1_376

Genes: NZ_CP072024_1_1614, NZ_CP072024_1_2161, NZ_CP072024_1_2331, NZ_CP072024_1_649, NZ_CP072024_1_272, NZ_CP072024_1_267, NZ_CP072024_1_270, NZ_CP072024_1_376